Campylobacter_jejuni_subsp._jejuni_84-25_SEED_model (yw595/SEED): Thiamin biosynthesis
Organism: Campylobacter jejuni subsp. jejuni
6 reactions and 6 genes.

1. Thiamin hydrolase (rxn01537), EC 3.5.99.2
   H2O + Thiamin ⇌ H+ + Toxopyrimidine + 4-Methyl-5--2-hydroxyethyl-thiazole  (cytosol)
   Genes: peg.1739

2. 4-amino-5-hydroxymethyl-2-methylpyrimidine synthetase (rxn09997)
   H2O + AIR ⇌ 0.5 O2 + Phosphate + 2 H+ + Glycolaldehyde + Toxopyrimidine  (cytosol)
   Genes: peg.1726

3. ATP:4-amino-5-hydroxymethyl-2-methylpyrimidine 5-phosphotransferase (rxn02484), EC 2.7.1.49
   ATP + Toxopyrimidine ⇌ ADP + 4-Amino-5-phosphomethyl-2-methylpyrimidine  (cytosol)
   Genes: peg.1312

4. ATP:4-amino-2-methyl-5-phosphomethylpyrimidine phosphotransferase (rxn03108), EC 2.7.4.7
   ATP + 4-Amino-5-phosphomethyl-2-methylpyrimidine ⇌ ADP + 4-Amino-2-methyl-5-diphosphomethylpyrimidine  (cytosol)
   Genes: peg.1312

5. 2-Methyl-4-amino-5-hydroxymethylpyrimidine-diphosphate:4-methyl-5- (rxn02305), EC 2.5.1.3
   H+ + 4-Methyl-5--2-phosphoethyl-thiazole + 4-Amino-2-methyl-5-diphosphomethylpyrimidine ⇌ PPi + Thiamine phosphate  (cytosol)
   Genes: (peg.1313) or (peg.1351)

6. ATP:thiamin-phosphate phosphotransferase (rxn00438), EC 2.7.4.16
   ATP + Thiamine phosphate ⇌ ADP + TPP  (cytosol)
   Genes: peg.885

Genes: peg.1739, peg.885, peg.1313, peg.1351, peg.1726, peg.1312